AGORA2 Lactobacillus jensenii 115 3 CHN: Folate metabolism
Organism: Lactobacillus jensenii 115 3 CHN
15 reactions and 13 genes.
Reactions are grouped by the subsystem they have in other AGORA2 strains.

reaction | equation | compartment | EC | gene rule | PMID
5-Formyltetrahydrofolate:L-glutamate N-formiminotransferase | 5-formyltetrahydrofolate(2-) + L-glutamate <=> H+ + N-Formyl-L-glutamate + 5,6,7,8-Tetrahydrofolate | cytoplasm | - | WP_006587362.1 or HMPREF0974_RS01260 | -
Dihydrofolate Reductase | 7,8-Dihydrofolate + H+ + NADPH <=> NADP+ + 5,6,7,8-Tetrahydrofolate | cytoplasm | 1.5.1.3 | 575605.3.219_12.peg | -
TetrahydrofolateL-glutamate gamma-ligase (ADP-forming) | ATP + L-glutamate + 5,6,7,8-Tetrahydrofolate => ADP + H+ + phosphate + Tetrahydrofolyl-[Glu](2) | cytoplasm | 6.3.2.17 | 575605.3.642_11_19.peg | -
Formate-Tetrahydrofolate Ligase | ATP + Formate + 5,6,7,8-Tetrahydrofolate => 10-Formyltetrahydrofolate + ADP + phosphate | cytoplasm | 6.3.2.17 | WP_006586706.1 or HMPREF0974_RS00125 | -
Folylpolyglutamate Synthetase (10Fthf) | 10-Formyltetrahydrofolate + ATP + 4 L-glutamate => 10-formyltetrahydrofolate-[Glu](5) + ADP + 3 H2O + H+ + phosphate | cytoplasm | 6.3.2.17 | HMPREF0974_RS03370 and HMPREF0974_RS03370 | -
formyltetrahydrofolate deformylase | 10-Formyltetrahydrofolate + H2O => Formate + H+ + 5,6,7,8-Tetrahydrofolate | cytoplasm | 3.5.1.10 | - | -
Glutamate formiminotransferase (EC 2.1.2.5) @ Glutamate formyltransferase | 5-Formiminotetrahydrofolate + L-glutamate <=> N-Formimidoyl-L-glutamate + H+ + 5,6,7,8-Tetrahydrofolate | cytoplasm | 2.1.2.5 | WP_006587362.1 or HMPREF0974_RS01260 | -
Methenyltetrahydrofolate Cyclohydrolase | H2O + 5,10-Methenyltetrahydrofolate <=> 10-Formyltetrahydrofolate + H+ | cytoplasm | 3.5.4.9 | WP_006586706.1 or HMPREF0974_RS00125 or (HMPREF0974_RS01310 and HMPREF0974_RS01310) | -
alkaline phosphatase (Dihydroneopterin) | 7,8-dihydroneopterin 3-triphosphate(4-) + 3 H2O => Dihydroneopterin + 2 H+ + 3 phosphate | cytoplasm | 3.1.3.1 | WP_006587220.1 or WP_006586508.1 | -
Meso-diaminopimelate D-dehydrogenase | meso-2,6-Diaminoheptanedioate + H2O + NADP+ <=> H+ + L-2-Amino-6-oxopimelate + NADPH + Ammonium | cytoplasm | 1.4.1.16 | - | -
dihydrofolate synthase | ATP + Dihydropteroate + L-glutamate => ADP + 7,8-Dihydrofolate + H+ + phosphate | cytoplasm | 6.3.2.12 | 575605.3.642_11_19.peg | -
dihydrofolate reductase | 7,8-Dihydrofolate + NADP+ <=> Folate + NADPH | cytoplasm | 1.5.1.3 | HMPREF0974_RS00825 | -
5-Formethyltetrahydrofolate Cyclo-Ligase | 5-formyltetrahydrofolate(2-) + ATP => ADP + 5,10-Methenyltetrahydrofolate + phosphate | cytoplasm | 6.3.3.2 | WP_006587156.1 or HMPREF0974_RS03045 | -
Methylenetetrahydrofolate Dehydrogenase (NADP) | 5,10-Methylenetetrahydrofolate + NADP+ <=> 5,10-Methenyltetrahydrofolate + NADPH | cytoplasm | 1.5.1.5 | HMPREF0974_RS01310 and HMPREF0974_RS01310 | -
methylenetetrahydrofolate reductase NADPH2 | 5-Methyltetrahydrofolate + NADP+ <=> 2 H+ + 5,10-Methylenetetrahydrofolate + NADPH | cytoplasm | 1.5.1.20 | - | -